ecModel_batch (SysBioChalmers/EnzymeConstrained_humanModels): Drug metabolism (part 1 of 2)
Organism: Homo sapiens
267 reactions and 29 genes.

reaction | equation | compartment | EC | gene rule | PMID
uptake of allopurinol by the enterocytes | H+ [extracellular] + allopurinol [extracellular] → H+ [cytosol] + allopurinol [cytosol] | several | - | SLC28A3 | -
uptake of acetaminophen by the hepatocytes | ATP [cytosol] + H2O [cytosol] + acetaminophen/paracetamol [extracellular] → ADP [cytosol] + H+ [cytosol] + Pi [cytosol] + acetaminophen/paracetamol [cytosol] | several | - | ABCC3 | -
ACMPitr | acetaminophen/paracetamol [cytosol] → acetaminophen/paracetamol [endoplasmic reticulum] | several | - | - | -
ACMPitr (reversible) | acetaminophen/paracetamol [endoplasmic reticulum] → acetaminophen/paracetamol [cytosol] | several | - | - | -
sulphation of acetaminophen in hepatocytes (No1) | PAPS [cytosol] + acetaminophen/paracetamol [cytosol] + 0.0022401 prot_P50225 [extracellular] → H+ [cytosol] + PAP [cytosol] + sulphate-conjugate-acetaminophen [cytosol] | several | - | SULT1A1 | -
efflux of acetaminophen-sulphate into hepatic vein | ATP [cytosol] + H2O [cytosol] + sulphate-conjugate-acetaminophen [cytosol] → ADP [cytosol] + H+ [cytosol] + Pi [cytosol] + sulphate-conjugate-acetaminophen [extracellular] | several | - | ABCC3 or ABCC4 | -
glucuronidation of acetaminophen in hepatocytes (arm) | UDP-glucuronate + acetaminophen/paracetamol → pmet_ACMPGLUChr | endoplasmic reticulum | - | UGT1A6 or UGT1A1 | -
glucuronidation of acetaminophen in hepatocytes (No1) | 1.9399e-07 prot_P19224 [extracellular] + pmet_ACMPGLUChr [endoplasmic reticulum] → H+ [endoplasmic reticulum] + UDP [endoplasmic reticulum] + Acetaminophen glucuronide [endoplasmic reticulum] | several | - | UGT1A6 | -
glucuronidation of acetaminophen in hepatocytes (No2) | 1.9399e-07 prot_P22309 [extracellular] + pmet_ACMPGLUChr [endoplasmic reticulum] → H+ [endoplasmic reticulum] + UDP [endoplasmic reticulum] + Acetaminophen glucuronide [endoplasmic reticulum] | several | - | UGT1A1 | -
uptake of allopurinol by the enterocytes | Na+ [extracellular] + allopurinol [extracellular] → Na+ [cytosol] + allopurinol [cytosol] | several | - | SLC28A3 | -
uptake of 2-hydroxy-atorvastatin-acid into hepatocytes | HCO3- [cytosol] + 2-hydroxy-atorvastatin-acid / ortho-hydroxy-atorvastatin acid [extracellular] → HCO3- [extracellular] + 2-hydroxy-atorvastatin-acid / ortho-hydroxy-atorvastatin acid [cytosol] | several | - | SLCO2B1 | -
uptake of 2-hydroxy-atorvastatin-acid into hepatocytes (reversible) | HCO3- [extracellular] + 2-hydroxy-atorvastatin-acid / ortho-hydroxy-atorvastatin acid [cytosol] → HCO3- [cytosol] + 2-hydroxy-atorvastatin-acid / ortho-hydroxy-atorvastatin acid [extracellular] | several | - | SLCO2B1 | -
uptake of 2-hydroxy-atorvastatin-lactone into hepatocytes | HCO3- [cytosol] + 2-hydroxy-atorvastatin-lactone / ortho-hydroxy-atorvastatin lactone [extracellular] → HCO3- [extracellular] + 2-hydroxy-atorvastatin-lactone / ortho-hydroxy-atorvastatin lactone [cytosol] | several | - | SLCO2B1 | -
uptake of 2-hydroxy-atorvastatin-lactone into hepatocytes (reversible) | HCO3- [extracellular] + 2-hydroxy-atorvastatin-lactone / ortho-hydroxy-atorvastatin lactone [cytosol] → HCO3- [cytosol] + 2-hydroxy-atorvastatin-lactone / ortho-hydroxy-atorvastatin lactone [extracellular] | several | - | SLCO2B1 | -
uptake of 3-alpha-5-beta-dihydroxy pravastatin by hepatocytes | HCO3- [cytosol] + 3'-alpha,5'beta-dihydroxy-pravastatin / 3'-alpha5'beta6'beta-trihydroxy pravastatin [extracellular] → HCO3- [extracellular] + 3'-alpha,5'beta-dihydroxy-pravastatin / 3'-alpha5'beta6'beta-trihydroxy pravastatin [cytosol] | several | - | SLCO2B1 | -
uptake of 3-alpha-5-beta-dihydroxy pravastatin by hepatocytes (reversible) | HCO3- [extracellular] + 3'-alpha,5'beta-dihydroxy-pravastatin / 3'-alpha5'beta6'beta-trihydroxy pravastatin [cytosol] → HCO3- [cytosol] + 3'-alpha,5'beta-dihydroxy-pravastatin / 3'-alpha5'beta6'beta-trihydroxy pravastatin [extracellular] | several | - | SLCO2B1 | -
uptake of 3-hydroxy pravastatin by hepatocytes | HCO3- [cytosol] + 3'-S-hydroxy-pravastatin [extracellular] → HCO3- [extracellular] + 3'-S-hydroxy-pravastatin [cytosol] | several | - | SLCO2B1 | -
efflux of 3-S-hydroxy-pravastatin into bile | ATP [cytosol] + H2O [cytosol] + 3'-S-hydroxy-pravastatin [cytosol] → ADP [cytosol] + H+ [cytosol] + Pi [cytosol] + 3'-S-hydroxy-pravastatin [extracellular] | several | - | ABCG2 | -
3HPVSCOAhc | ATP + CoA + 3'-S-hydroxy-pravastatin → AMP + PPi + 3'-S-hydroxy-pravastatin-CoA | cytosol | - | - | -
3HPVSCOAitx | 3'-S-hydroxy-pravastatin-CoA [cytosol] → 3'-S-hydroxy-pravastatin-CoA [peroxisome] | several | - | - | -
3HPVSCOAitx (reversible) | 3'-S-hydroxy-pravastatin-CoA [peroxisome] → 3'-S-hydroxy-pravastatin-CoA [cytosol] | several | - | - | -
3HPVSCOAitm (reversible) | 3'-S-hydroxy-pravastatin-CoA [cytosol] → 3'-S-hydroxy-pravastatin-CoA [mitochondria] | several | - | - | -
3HPVSCOAitm | 3'-S-hydroxy-pravastatin-CoA [mitochondria] → 3'-S-hydroxy-pravastatin-CoA [cytosol] | several | - | - | -
beta oxidation of 3-S-hydroxy-pravastatin-CoA to tatranor-CoA derivative in hepatocytes, mitochondria (arm) | 2 CoA + 2 FAD + 2 H2O + 2 NAD+ + 3'-S-hydroxy-pravastatin-CoA → pmet_3HPVSTETCOAhcm | mitochondria | - | ACADVL or HADHA or HADHB | -
beta oxidation of 3-S-hydroxy-pravastatin-CoA to tatranor-CoA derivative in hepatocytes, mitochondria (No1) | 6.825e-06 prot_P49748 [extracellular] + pmet_3HPVSTETCOAhcm [mitochondria] → 2 acetyl-CoA [mitochondria] + 2 FADH2 [mitochondria] + 2 H+ [mitochondria] + 2 NADH [mitochondria] + O2 [mitochondria] + 3'-S-hydroxy-pravastatin-tetranor-CoA [mitochondria] | several | - | ACADVL | -
beta oxidation of 3-S-hydroxy-pravastatin-CoA to tatranor-CoA derivative in hepatocytes, mitochondria (No2) | 2.3837e-06 prot_P40939 [extracellular] + pmet_3HPVSTETCOAhcm [mitochondria] → 2 acetyl-CoA [mitochondria] + 2 FADH2 [mitochondria] + 2 H+ [mitochondria] + 2 NADH [mitochondria] + O2 [mitochondria] + 3'-S-hydroxy-pravastatin-tetranor-CoA [mitochondria] | several | - | HADHA | -
beta oxidation of 3-S-hydroxy-pravastatin-CoA to tatranor-CoA derivative in hepatocytes, mitochondria (No3) | 1.8769e-05 prot_P55084 [extracellular] + pmet_3HPVSTETCOAhcm [mitochondria] → 2 acetyl-CoA [mitochondria] + 2 FADH2 [mitochondria] + 2 H+ [mitochondria] + 2 NADH [mitochondria] + O2 [mitochondria] + 3'-S-hydroxy-pravastatin-tetranor-CoA [mitochondria] | several | - | HADHB | -
beta oxidation of 3-S-hydroxy-pravastatin-CoA to tetranor-CoA in hepatocytes, peroxisomes (arm) | 2 CoA + 2 H2O + 2 NAD+ + O2 + 3'-S-hydroxy-pravastatin-CoA → pmet_3HPVSTETCOAhcx | peroxisome | - | ACAA1 or EHHADH or HSD17B4 or ACOX1 | -
beta oxidation of 3-S-hydroxy-pravastatin-CoA to tetranor-CoA in hepatocytes, peroxisomes (No1) | 1.8769e-05 prot_P09110 [extracellular] + pmet_3HPVSTETCOAhcx [peroxisome] → 2 acetyl-CoA [peroxisome] + 2 H+ [peroxisome] + 2 H2O2 [peroxisome] + 2 NADH [peroxisome] + 3'-S-hydroxy-pravastatin-tetranor-CoA [peroxisome] | several | - | ACAA1 | -
beta oxidation of 3-S-hydroxy-pravastatin-CoA to tetranor-CoA in hepatocytes, peroxisomes (No2) | 3.0575e-07 prot_Q08426 [extracellular] + pmet_3HPVSTETCOAhcx [peroxisome] → 2 acetyl-CoA [peroxisome] + 2 H+ [peroxisome] + 2 H2O2 [peroxisome] + 2 NADH [peroxisome] + 3'-S-hydroxy-pravastatin-tetranor-CoA [peroxisome] | several | - | EHHADH | -
beta oxidation of 3-S-hydroxy-pravastatin-CoA to tetranor-CoA in hepatocytes, peroxisomes (No3) | 1.4172e-06 prot_P51659 [extracellular] + pmet_3HPVSTETCOAhcx [peroxisome] → 2 acetyl-CoA [peroxisome] + 2 H+ [peroxisome] + 2 H2O2 [peroxisome] + 2 NADH [peroxisome] + 3'-S-hydroxy-pravastatin-tetranor-CoA [peroxisome] | several | - | HSD17B4 | -
beta oxidation of 3-S-hydroxy-pravastatin-CoA to tetranor-CoA in hepatocytes, peroxisomes (No4) | 12.8601 prot_Q15067 [extracellular] + pmet_3HPVSTETCOAhcx [peroxisome] → 2 acetyl-CoA [peroxisome] + 2 H+ [peroxisome] + 2 H2O2 [peroxisome] + 2 NADH [peroxisome] + 3'-S-hydroxy-pravastatin-tetranor-CoA [peroxisome] | several | - | ACOX1 | -
uptake of 3-hydroxy pravastatin by hepatocytes (reversible) | HCO3- [extracellular] + 3'-S-hydroxy-pravastatin [cytosol] → HCO3- [cytosol] + 3'-S-hydroxy-pravastatin [extracellular] | several | - | SLCO2B1 | -
uptake of 3-alpha-iso-pravastatin by hepatocytes | HCO3- [cytosol] + 3-alpha-iso-pravastatin [extracellular] → HCO3- [extracellular] + 3-alpha-iso-pravastatin [cytosol] | several | - | SLCO2B1 | -
efflux of 3-alpha-iso-pravastatin into bile | ATP [cytosol] + H2O [cytosol] + 3-alpha-iso-pravastatin [cytosol] → ADP [cytosol] + H+ [cytosol] + Pi [cytosol] + 3-alpha-iso-pravastatin [extracellular] | several | - | ABCG2 | -
uptake of 3-alpha-iso-pravastatin by hepatocytes (reversible) | HCO3- [extracellular] + 3-alpha-iso-pravastatin [cytosol] → HCO3- [cytosol] + 3-alpha-iso-pravastatin [extracellular] | several | - | SLCO2B1 | -
uptake of 4-hydroxy-atorvastatin-acid into hepatocytes | HCO3- [cytosol] + 4-hydroxy-atorvastatin-acid / para-hydroxy-atorvastatin acid [extracellular] → HCO3- [extracellular] + 4-hydroxy-atorvastatin-acid / para-hydroxy-atorvastatin acid [cytosol] | several | - | SLCO2B1 | -
uptake of 4-hydroxy-atorvastatin-acid into hepatocytes (reversible) | HCO3- [extracellular] + 4-hydroxy-atorvastatin-acid / para-hydroxy-atorvastatin acid [cytosol] → HCO3- [cytosol] + 4-hydroxy-atorvastatin-acid / para-hydroxy-atorvastatin acid [extracellular] | several | - | SLCO2B1 | -
uptake of 4-hydroxy-atorvastatin-lactone into hepatocytes | HCO3- [cytosol] + 4-hydroxy-atorvastatin-lactone / para-hydroxy-atorvastatin lactone [extracellular] → HCO3- [extracellular] + 4-hydroxy-atorvastatin-lactone / para-hydroxy-atorvastatin lactone [cytosol] | several | - | SLCO2B1 | -
uptake of 4-hydroxy-atorvastatin-lactone into hepatocytes (reversible) | HCO3- [extracellular] + 4-hydroxy-atorvastatin-lactone / para-hydroxy-atorvastatin lactone [cytosol] → HCO3- [cytosol] + 4-hydroxy-atorvastatin-lactone / para-hydroxy-atorvastatin lactone [extracellular] | several | - | SLCO2B1 | -
uptake of 6-epi-pravastatin by hepatocytes | HCO3- [cytosol] + 6-epipravastatin [extracellular] → HCO3- [extracellular] + 6-epipravastatin [cytosol] | several | - | SLCO2B1 | -
efflux of 6-epipravastatin into bile | ATP [cytosol] + H2O [cytosol] + 6-epipravastatin [cytosol] → ADP [cytosol] + H+ [cytosol] + Pi [cytosol] + 6-epipravastatin [extracellular] | several | - | ABCG2 | -
uptake of 6-epi-pravastatin by hepatocytes (reversible) | HCO3- [extracellular] + 6-epipravastatin [cytosol] → HCO3- [cytosol] + 6-epipravastatin [extracellular] | several | - | SLCO2B1 | -
uptake of atorvastatin by enterocytes | HCO3- [cytosol] + atorvastatin-acid [extracellular] → HCO3- [extracellular] + atorvastatin-acid [cytosol] | several | - | SLCO2B1 | -
ATVACIDitr | atorvastatin-acid [cytosol] → atorvastatin-acid [endoplasmic reticulum] | several | - | - | -
ATVACIDitr (reversible) | atorvastatin-acid [endoplasmic reticulum] → atorvastatin-acid [cytosol] | several | - | - | -
uptake of atorvastatin by enterocytes by MCT1 (reversible) | H+ [cytosol] + atorvastatin-acid [cytosol] → H+ [extracellular] + atorvastatin-acid [extracellular] | several | - | SLC16A1 | -
uptake of atorvastatin by enterocytes by MCT1 | H+ [extracellular] + atorvastatin-acid [extracellular] → H+ [cytosol] + atorvastatin-acid [cytosol] | several | - | SLC16A1 | -
uptake of atorvastatin by enterocytes (reversible) | HCO3- [extracellular] + atorvastatin-acid [cytosol] → HCO3- [cytosol] + atorvastatin-acid [extracellular] | several | - | SLCO2B1 | -
uptake of atorvastatin-lactone into hepatocytes | HCO3- [cytosol] + atorvastatin-lactone [extracellular] → HCO3- [extracellular] + atorvastatin-lactone [cytosol] | several | - | SLCO2B1 | -
ATVLACitr | atorvastatin-lactone [cytosol] → atorvastatin-lactone [endoplasmic reticulum] | several | - | - | -
ATVLACitr (reversible) | atorvastatin-lactone [endoplasmic reticulum] → atorvastatin-lactone [cytosol] | several | - | - | -
uptake of atorvastatin-lactone into hepatocytes (reversible) | HCO3- [extracellular] + atorvastatin-lactone [cytosol] → HCO3- [cytosol] + atorvastatin-lactone [extracellular] | several | - | SLCO2B1 | -
uptake of fluvastatin by enterocytes | HCO3- [cytosol] + fluvastatin [extracellular] → HCO3- [extracellular] + fluvastatin [cytosol] | several | - | SLCO2B1 | -
FVSitx | fluvastatin [cytosol] → fluvastatin [peroxisome] | several | - | - | -
FVSitx (reversible) | fluvastatin [peroxisome] → fluvastatin [cytosol] | several | - | - | -
FVSCOAhc | ATP + CoA + fluvastatin → AMP + PPi + fluvastatin-CoA form | cytosol | - | - | -
FVSCOAitx | fluvastatin-CoA form [cytosol] → fluvastatin-CoA form [peroxisome] | several | - | - | -
FVSCOAitx (reversible) | fluvastatin-CoA form [peroxisome] → fluvastatin-CoA form [cytosol] | several | - | - | -
beta oxidation (4 cycles) & CYP oxidation of fluvastatin-CoA to des-isoproylpropionic-acid-fluvastatin-CoA in hepatocytes (arm) | 4 CoA + 2 H2O + 4 NAD+ + NADPH + 2 O2 + fluvastatin-CoA form → pmet_PROFVSCOAhc | peroxisome | - | ACAA1 or EHHADH or HSD17B4 or ACOX1 | -
beta oxidation (4 cycles) & CYP oxidation of fluvastatin-CoA to des-isoproylpropionic-acid-fluvastatin-CoA in hepatocytes (No1) | 1.8769e-05 prot_P09110 [extracellular] + pmet_PROFVSCOAhc [peroxisome] → 4 acetyl-CoA [peroxisome] + 3 H+ [peroxisome] + 2 H2O2 [peroxisome] + 4 NADH [peroxisome] + NADP+ [peroxisome] + des-isoproylpropionic-acid-fluvastatin-CoA [peroxisome] | several | - | ACAA1 | -
beta oxidation (4 cycles) & CYP oxidation of fluvastatin-CoA to des-isoproylpropionic-acid-fluvastatin-CoA in hepatocytes (No2) | 6.1151e-07 prot_Q08426 [extracellular] + pmet_PROFVSCOAhc [peroxisome] → 4 acetyl-CoA [peroxisome] + 3 H+ [peroxisome] + 2 H2O2 [peroxisome] + 4 NADH [peroxisome] + NADP+ [peroxisome] + des-isoproylpropionic-acid-fluvastatin-CoA [peroxisome] | several | - | EHHADH | -
beta oxidation (4 cycles) & CYP oxidation of fluvastatin-CoA to des-isoproylpropionic-acid-fluvastatin-CoA in hepatocytes (No3) | 1.4172e-06 prot_P51659 [extracellular] + pmet_PROFVSCOAhc [peroxisome] → 4 acetyl-CoA [peroxisome] + 3 H+ [peroxisome] + 2 H2O2 [peroxisome] + 4 NADH [peroxisome] + NADP+ [peroxisome] + des-isoproylpropionic-acid-fluvastatin-CoA [peroxisome] | several | - | HSD17B4 | -
beta oxidation (4 cycles) & CYP oxidation of fluvastatin-CoA to des-isoproylpropionic-acid-fluvastatin-CoA in hepatocytes (No4) | 12.8601 prot_Q15067 [extracellular] + pmet_PROFVSCOAhc [peroxisome] → 4 acetyl-CoA [peroxisome] + 3 H+ [peroxisome] + 2 H2O2 [peroxisome] + 4 NADH [peroxisome] + NADP+ [peroxisome] + des-isoproylpropionic-acid-fluvastatin-CoA [peroxisome] | several | - | ACOX1 | -
FVSitr | fluvastatin [cytosol] → fluvastatin [endoplasmic reticulum] | several | - | - | -
FVSitr (reversible) | fluvastatin [endoplasmic reticulum] → fluvastatin [cytosol] | several | - | - | -
uptake of fluvastatin by enterocytes (reversible) | HCO3- [extracellular] + fluvastatin [cytosol] → HCO3- [cytosol] + fluvastatin [extracellular] | several | - | SLCO2B1 | -
uptake of pitavastatin by enterocytes | HCO3- [cytosol] + pitavastatin [extracellular] → HCO3- [extracellular] + pitavastatin [cytosol] | several | - | SLCO2B1 | -
uptake of pitavastatin by enterocytes (reversible) | HCO3- [extracellular] + pitavastatin [cytosol] → HCO3- [cytosol] + pitavastatin [extracellular] | several | - | SLCO2B1 | -
uptake of pravastatin by enterocytes | HCO3- [cytosol] + pravastatin [extracellular] → HCO3- [extracellular] + pravastatin [cytosol] | several | - | SLCO2B1 | -
uptake of pravastatin by enterocytes (reversible) | HCO3- [extracellular] + pravastatin [cytosol] → HCO3- [cytosol] + pravastatin [extracellular] | several | - | SLCO2B1 | -
uptake of rosuvastatin by enterocytes | HCO3- [cytosol] + rosuvastatin [extracellular] → HCO3- [extracellular] + rosuvastatin [cytosol] | several | - | SLCO2B1 | -
uptake of rosuvastatin by enterocytes (reversible) | HCO3- [extracellular] + rosuvastatin [cytosol] → HCO3- [cytosol] + rosuvastatin [extracellular] | several | - | SLCO2B1 | -
efflux of rosuvastatin by BCRP from the enterocytes into lumen | ATP [cytosol] + H2O [cytosol] + rosuvastatin [cytosol] → ADP [cytosol] + H+ [cytosol] + Pi [cytosol] + rosuvastatin [extracellular] | several | - | ABCG2 | -
RSVitr | rosuvastatin [cytosol] → rosuvastatin [endoplasmic reticulum] | several | - | - | -
glucuronidation of rosuvastatin in hepatocytes | 2 UDP-glucuronate + rosuvastatin → 2 UDP + rosuvastatin-glucuronide | endoplasmic reticulum | - | - | -
spontaneous conversion to rosuvastatin-5S-lactone in hepatocytes | rosuvastatin-glucuronide → 2 glucuronate + rosuvastatin-5S-lactone | endoplasmic reticulum | - | - | -
RSVLACitr (reversible) | rosuvastatin-5S-lactone [endoplasmic reticulum] → rosuvastatin-5S-lactone [cytosol] | several | - | - | -
efflux of rosuvastatin-5S-lactone into bile | ATP [cytosol] + H2O [cytosol] + rosuvastatin-5S-lactone [cytosol] → ADP [cytosol] + H+ [cytosol] + Pi [cytosol] + rosuvastatin-5S-lactone [extracellular] | several | - | ABCG2 | -
RSVLACitr | rosuvastatin-5S-lactone [cytosol] → rosuvastatin-5S-lactone [endoplasmic reticulum] | several | - | - | -
conversion of lactone to open acid form of rosuvastatin (No1) | 2 H2O [cytosol] + rosuvastatin-5S-lactone [cytosol] + 2.2011e-08 prot_Q15166 [extracellular] → 2 H+ [cytosol] + rosuvastatin [cytosol] | several | - | PON3 | -
RSVitr (reversible) | rosuvastatin [endoplasmic reticulum] → rosuvastatin [cytosol] | several | - | - | -
demethylation of rosuvastatin in hepatocytes (No1) | H+ [endoplasmic reticulum] + NADPH [endoplasmic reticulum] + O2 [endoplasmic reticulum] + 2 SAH [endoplasmic reticulum] + rosuvastatin [endoplasmic reticulum] + 1.177e-05 prot_P11712 [extracellular] → H2O2 [endoplasmic reticulum] + NADP+ [endoplasmic reticulum] + 2 SAM [endoplasmic reticulum] + N-desmethyl-rosuvastatin [endoplasmic reticulum] | several | - | CYP2C9 | -
NDERSVitr (reversible) | N-desmethyl-rosuvastatin [endoplasmic reticulum] → N-desmethyl-rosuvastatin [cytosol] | several | - | - | -
efflux of N-desmethyl-rosuvastatin into bile | ATP [cytosol] + H2O [cytosol] + N-desmethyl-rosuvastatin [cytosol] → ADP [cytosol] + H+ [cytosol] + Pi [cytosol] + N-desmethyl-rosuvastatin [extracellular] | several | - | ABCG2 | -
NDERSVitr | N-desmethyl-rosuvastatin [cytosol] → N-desmethyl-rosuvastatin [endoplasmic reticulum] | several | - | - | -
pravastatin efflux into lumen for excretion into feces | ATP [cytosol] + H2O [cytosol] + pravastatin [cytosol] → ADP [cytosol] + H+ [cytosol] + Pi [cytosol] + pravastatin [extracellular] | several | - | ABCG2 | -
efflux of pitavastatin by BCRP from the enterocytes into lumen | ATP [cytosol] + H2O [cytosol] + pitavastatin [cytosol] → ADP [cytosol] + H+ [cytosol] + Pi [cytosol] + pitavastatin [extracellular] | several | - | ABCG2 | -
oxidation of fluvastatin to 5-hydroxy-fluvastatin in hepatocytes (No1) | H+ [endoplasmic reticulum] + NADPH [endoplasmic reticulum] + O2 [endoplasmic reticulum] + fluvastatin [endoplasmic reticulum] + 2.1786e-05 prot_P10635 [extracellular] → H2O [endoplasmic reticulum] + NADP+ [endoplasmic reticulum] + 5-hydroxy-fluvastatin [endoplasmic reticulum] | several | - | CYP2D6 | -
formation of deoxy-fluvastatin-dinor (arm) | CoA + H2O + NAD+ + fluvastatin → pmet_DEOXFVShc | peroxisome | - | ACAA1 or EHHADH or HSD17B4 or ACOX1 | -
formation of deoxy-fluvastatin-dinor (No1) | 1.8769e-05 prot_P09110 [extracellular] + pmet_DEOXFVShc [peroxisome] → acetyl-CoA [peroxisome] + H+ [peroxisome] + H2O2 [peroxisome] + NADH [peroxisome] + deoxy-fluvastatin-dinor [peroxisome] | several | - | ACAA1 | -
formation of deoxy-fluvastatin-dinor (No2) | 1.5288e-07 prot_Q08426 [extracellular] + pmet_DEOXFVShc [peroxisome] → acetyl-CoA [peroxisome] + H+ [peroxisome] + H2O2 [peroxisome] + NADH [peroxisome] + deoxy-fluvastatin-dinor [peroxisome] | several | - | EHHADH | -
formation of deoxy-fluvastatin-dinor (No3) | 1.4172e-06 prot_P51659 [extracellular] + pmet_DEOXFVShc [peroxisome] → acetyl-CoA [peroxisome] + H+ [peroxisome] + H2O2 [peroxisome] + NADH [peroxisome] + deoxy-fluvastatin-dinor [peroxisome] | several | - | HSD17B4 | -
formation of deoxy-fluvastatin-dinor (No4) | 12.8601 prot_Q15067 [extracellular] + pmet_DEOXFVShc [peroxisome] → acetyl-CoA [peroxisome] + H+ [peroxisome] + H2O2 [peroxisome] + NADH [peroxisome] + deoxy-fluvastatin-dinor [peroxisome] | several | - | ACOX1 | -
conversion of lactone to acid form of atorvastatin in hepatocytes (No1) | H2O [cytosol] + atorvastatin-lactone [cytosol] + 2.2011e-08 prot_Q15166 [extracellular] → H+ [cytosol] + atorvastatin-acid [cytosol] | several | - | PON3 | -
oxidation of atorvastatin lactone to 2-hydroxy-atorvastatin-lactone in hepatocytes (No1) | H+ [endoplasmic reticulum] + NADPH [endoplasmic reticulum] + O2 [endoplasmic reticulum] + atorvastatin-lactone [endoplasmic reticulum] + 2.1786e-05 prot_P20815 [extracellular] → H2O [endoplasmic reticulum] + NADP+ [endoplasmic reticulum] + 2-hydroxy-atorvastatin-lactone / ortho-hydroxy-atorvastatin lactone [endoplasmic reticulum] | several | - | CYP3A5 | -
glucuronidation of 2-hydroxy-atorvastatin-lactone in hepatocytes (No1) | UDP-glucuronate [endoplasmic reticulum] + 2-hydroxy-atorvastatin-lactone / ortho-hydroxy-atorvastatin lactone [endoplasmic reticulum] + 1.9399e-07 prot_P22310 [extracellular] → H+ [endoplasmic reticulum] + UDP [endoplasmic reticulum] + 2-hydroxy-atorvastatin-lactone-glucuronide [endoplasmic reticulum] | several | - | UGT1A4 | -
oxidation of atorvastatin lactone to 4-hydroxy-atorvastatin-lactone in hepatocytes (No1) | H+ [endoplasmic reticulum] + NADPH [endoplasmic reticulum] + O2 [endoplasmic reticulum] + atorvastatin-lactone [endoplasmic reticulum] + 2.1786e-05 prot_P20815 [extracellular] → H2O [endoplasmic reticulum] + NADP+ [endoplasmic reticulum] + 4-hydroxy-atorvastatin-lactone / para-hydroxy-atorvastatin lactone [endoplasmic reticulum] | several | - | CYP3A5 | -
4HATVLACitr | 4-hydroxy-atorvastatin-lactone / para-hydroxy-atorvastatin lactone [endoplasmic reticulum] → 4-hydroxy-atorvastatin-lactone / para-hydroxy-atorvastatin lactone [cytosol] | several | - | - | -
4HATVLACitr (reversible) | 4-hydroxy-atorvastatin-lactone / para-hydroxy-atorvastatin lactone [cytosol] → 4-hydroxy-atorvastatin-lactone / para-hydroxy-atorvastatin lactone [endoplasmic reticulum] | several | - | - | -
conversion of 4-hydroxy-atorvastatin-lactone to its acid form in hepatocytes (No1) | H2O [cytosol] + 4-hydroxy-atorvastatin-lactone / para-hydroxy-atorvastatin lactone [cytosol] + 2.2011e-08 prot_Q15166 [extracellular] → H+ [cytosol] + 4-hydroxy-atorvastatin-acid / para-hydroxy-atorvastatin acid [cytosol] | several | - | PON3 | -
glucuronidation of atorvastatin lactone to atorvastain lactone ether glucuronide (G3) in hepatocytes (arm) | UDP-glucuronate + atorvastatin-lactone → pmet_ATVLACGLCURhc | endoplasmic reticulum | - | UGT1A1 or ENSG00000242366 or UGT1A4 | -
glucuronidation of atorvastatin lactone to atorvastain lactone ether glucuronide (G3) in hepatocytes (No1) | 1.9399e-07 prot_P22309 [extracellular] + pmet_ATVLACGLCURhc [endoplasmic reticulum] → H+ [endoplasmic reticulum] + UDP [endoplasmic reticulum] + atorvastatin-lactone-ether-glucuronide / G3 [endoplasmic reticulum] | several | - | UGT1A1 | -
glucuronidation of atorvastatin lactone to atorvastain lactone ether glucuronide (G3) in hepatocytes (No2) | 1.9399e-07 prot_Q9HAW9 [extracellular] + pmet_ATVLACGLCURhc [endoplasmic reticulum] → H+ [endoplasmic reticulum] + UDP [endoplasmic reticulum] + atorvastatin-lactone-ether-glucuronide / G3 [endoplasmic reticulum] | several | - | ENSG00000242366 | -
glucuronidation of atorvastatin lactone to atorvastain lactone ether glucuronide (G3) in hepatocytes (No3) | 1.9399e-07 prot_P22310 [extracellular] + pmet_ATVLACGLCURhc [endoplasmic reticulum] → H+ [endoplasmic reticulum] + UDP [endoplasmic reticulum] + atorvastatin-lactone-ether-glucuronide / G3 [endoplasmic reticulum] | several | - | UGT1A4 | -
oxidation of atorvastatin acid to 2-hydroxy-atorvastatin-acid in hepatocytes (No1) | H+ [endoplasmic reticulum] + NADPH [endoplasmic reticulum] + O2 [endoplasmic reticulum] + atorvastatin-acid [endoplasmic reticulum] + 2.1786e-05 prot_P20815 [extracellular] → H2O [endoplasmic reticulum] + NADP+ [endoplasmic reticulum] + 2-hydroxy-atorvastatin-acid / ortho-hydroxy-atorvastatin acid [endoplasmic reticulum] | several | - | CYP3A5 | -
glucuronidation of 2-hydroxy-atorvastatin-acid in hepatocytes (No1) | UDP-glucuronate [endoplasmic reticulum] + 2-hydroxy-atorvastatin-acid / ortho-hydroxy-atorvastatin acid [endoplasmic reticulum] + 1.9399e-07 prot_P22310 [extracellular] → UDP [endoplasmic reticulum] + 2-hydroxy-atorvastatin-acyl-glucuronide [endoplasmic reticulum] | several | - | UGT1A4 | -
oxidation of atorvastatin acid to 4-hydroxy-atorvastatin-acid in hepatocytes (No1) | H+ [endoplasmic reticulum] + NADPH [endoplasmic reticulum] + O2 [endoplasmic reticulum] + atorvastatin-acid [endoplasmic reticulum] + 2.1786e-05 prot_P20815 [extracellular] → H2O [endoplasmic reticulum] + NADP+ [endoplasmic reticulum] + 4-hydroxy-atorvastatin-acid / para-hydroxy-atorvastatin acid [endoplasmic reticulum] | several | - | CYP3A5 | -
glucuronidation of atorvastatin to atorvastatin acyl glucuronide (G2) in hepatocytes (arm) | UDP-glucuronate + atorvastatin-acid → pmet_ATVACYLGLUChc | endoplasmic reticulum | - | UGT1A1 or ENSG00000242366 or UGT1A4 | -
glucuronidation of atorvastatin to atorvastatin acyl glucuronide (G2) in hepatocytes (No1) | 1.9399e-07 prot_P22309 [extracellular] + pmet_ATVACYLGLUChc [endoplasmic reticulum] → UDP [endoplasmic reticulum] + atorvastatin-acyl-glucuronide / G2 [endoplasmic reticulum] | several | - | UGT1A1 | -
glucuronidation of atorvastatin to atorvastatin acyl glucuronide (G2) in hepatocytes (No2) | 1.9399e-07 prot_Q9HAW9 [extracellular] + pmet_ATVACYLGLUChc [endoplasmic reticulum] → UDP [endoplasmic reticulum] + atorvastatin-acyl-glucuronide / G2 [endoplasmic reticulum] | several | - | ENSG00000242366 | -
glucuronidation of atorvastatin to atorvastatin acyl glucuronide (G2) in hepatocytes (No3) | 1.9399e-07 prot_P22310 [extracellular] + pmet_ATVACYLGLUChc [endoplasmic reticulum] → UDP [endoplasmic reticulum] + atorvastatin-acyl-glucuronide / G2 [endoplasmic reticulum] | several | - | UGT1A4 | -
glucuronidation of atorvastatin to atorvastatin ether glucuronide (G1) in hepatocytes (No1) | 2 UDP-glucuronate [endoplasmic reticulum] + atorvastatin-acid [endoplasmic reticulum] + 1.9399e-07 prot_P22310 [extracellular] → 2 H+ [endoplasmic reticulum] + 2 UDP [endoplasmic reticulum] + atorvastatin-ether-glucuronide -G1 [endoplasmic reticulum] | several | - | UGT1A4 | -
conversion of 2-hydroxy-atorvastatin-lactone to its acid form in hepatocytes (No1) | H2O [cytosol] + 2-hydroxy-atorvastatin-lactone / ortho-hydroxy-atorvastatin lactone [cytosol] + 2.2011e-08 prot_Q15166 [extracellular] → H+ [cytosol] + 2-hydroxy-atorvastatin-acid / ortho-hydroxy-atorvastatin acid [cytosol] | several | - | PON3 | -
efflux of 3-S-hydroxy-pravastatin-tetranor into bile | ATP [cytosol] + H2O [cytosol] + 3'-S-hydroxy-pravastatin-tetranor [cytosol] → ADP [cytosol] + H+ [cytosol] + Pi [cytosol] + 3'-S-hydroxy-pravastatin-tetranor [extracellular] | several | - | ABCG2 | -
exit of 3-S-hydroxy-pravastatin-tetranor into hepatic vein (reversible) | 3'-S-hydroxy-pravastatin-tetranor [extracellular] → 3'-S-hydroxy-pravastatin-tetranor [cytosol] | several | - | - | -
exit of 3-S-hydroxy-pravastatin-tetranor into hepatic vein | 3'-S-hydroxy-pravastatin-tetranor [cytosol] → 3'-S-hydroxy-pravastatin-tetranor [extracellular] | several | - | - | -
efflux of 3-keto-5,6,-dihydroxy-pravastatin into bile | ATP [cytosol] + H2O [cytosol] + 3-keto-5,6,-dihydroxy-pravastatin [cytosol] → ADP [cytosol] + H+ [cytosol] + Pi [cytosol] + 3-keto-5,6,-dihydroxy-pravastatin [extracellular] | several | - | ABCG2 | -
exit of 3-keto-5,6,-dihydroxy-pravastatin into hepatic vein (reversible) | 3-keto-5,6,-dihydroxy-pravastatin [extracellular] → 3-keto-5,6,-dihydroxy-pravastatin [cytosol] | several | - | - | -
exit of 3-keto-5,6,-dihydroxy-pravastatin into hepatic vein | 3-keto-5,6,-dihydroxy-pravastatin [cytosol] → 3-keto-5,6,-dihydroxy-pravastatin [extracellular] | several | - | - | -
efflux of 5,6-epoxy-3-alpha-iso-pravastatin into bile | ATP [cytosol] + H2O [cytosol] + 5,6-epoxy-3-alpha-iso-pravastatin [cytosol] → ADP [cytosol] + H+ [cytosol] + Pi [cytosol] + 5,6-epoxy-3-alpha-iso-pravastatin [extracellular] | several | - | ABCG2 | -
exit of 5,6-epoxy-3-alpha-iso-pravastatin into hepatic vein (reversible) | 5,6-epoxy-3-alpha-iso-pravastatin [extracellular] → 5,6-epoxy-3-alpha-iso-pravastatin [cytosol] | several | - | - | -
exit of 5,6-epoxy-3-alpha-iso-pravastatin into hepatic vein | 5,6-epoxy-3-alpha-iso-pravastatin [cytosol] → 5,6-epoxy-3-alpha-iso-pravastatin [extracellular] | several | - | - | -
efflux of 7-hydroxy-3-alpha-iso-pravastatin into bile | ATP [cytosol] + H2O [cytosol] + 7-hydroxy-3-alpha-iso-pravastatin [cytosol] → ADP [cytosol] + H+ [cytosol] + Pi [cytosol] + 7-hydroxy-3-alpha-iso-pravastatin [extracellular] | several | - | ABCG2 | -
exit of 7-hydroxy-3-alpha-iso-pravastatin into hepatic vein (reversible) | 7-hydroxy-3-alpha-iso-pravastatin [extracellular] → 7-hydroxy-3-alpha-iso-pravastatin [cytosol] | several | - | - | -
exit of 7-hydroxy-3-alpha-iso-pravastatin into hepatic vein | 7-hydroxy-3-alpha-iso-pravastatin [cytosol] → 7-hydroxy-3-alpha-iso-pravastatin [extracellular] | several | - | - | -
efflux of acetaminophen-glutathione-conjugate from enterocytes into portal blood | ATP [cytosol] + H2O [cytosol] + acetaminophen-glutathione-conjugate [cytosol] → ADP [cytosol] + H+ [cytosol] + Pi [cytosol] + acetaminophen-glutathione-conjugate [extracellular] | several | - | ABCC3 | -
uptake of acetaminophen-glutathione-conjugate by the hepatocytes | ATP [cytosol] + H2O [cytosol] + acetaminophen-glutathione-conjugate [extracellular] → ADP [cytosol] + H+ [cytosol] + Pi [cytosol] + acetaminophen-glutathione-conjugate [cytosol] | several | - | ABCC3 | -
efflux of acetaminophen-glucuronide-conjugate from enterocytes into portal blood | ATP [cytosol] + H2O [cytosol] + Acetaminophen glucuronide [cytosol] → ADP [cytosol] + H+ [cytosol] + Pi [cytosol] + Acetaminophen glucuronide [extracellular] | several | - | ABCC3 | -